Cardiolipin Biosynthesis CL(12:0/i-14:0/17:0/i-22:0) (SMP0267980)

Organism: Mus musculus
Category: Metabolite Pathway / Metabolic

Summary:
Cardiolipin (CL) is an important component of the inner mitochondrial membrane where it constitutes about 20% of the total lipid composition. It is essential for the optimal function of numerous enzymes that are involved in mitochondrial energy metabolism (Wikipedia). Cardiolipin biosynthesis occurs mainly in the mitochondria, but there also exists an alternative synthesis route for CDP-diacylglycerol that takes place in the endoplasmic reticulum. This second route may supplement this pathway. All membrane-localized enzymes are coloured dark green in the image. First, dihydroxyacetone phosphate (or glycerone phosphate) from glycolysis is used by the cytosolic enzyme glycerol-3-phosphate dehydrogenase [NAD(+)] to synthesize sn-glycerol 3-phosphate. Second, the mitochondrial outer membrane enzyme glycerol-3-phosphate acyltransferase esterifies an acyl-group to the sn-1 position of sn-glycerol 3-phosphate to form 1-acyl-sn-glycerol 3-phosphate (lysophosphatidic acid or LPA). Third, the enzyme 1-acyl-sn-glycerol-3-phosphate acyltransferase converts LPA into phosphatidic acid (PA or 1,2-diacyl-sn-glycerol 3-phosphate) by esterifying an acyl-group to the sn-2 position of the glycerol backbone. PA is then transferred to the inner mitochondrial membrane to continue cardiolipin synthesis. Fourth, magnesium-dependent phosphatidate cytidylyltransferase catalyzes the conversion of PA into CDP-diacylglycerol. Fifth, CDP-diacylglycerol--glycerol-3-phosphate 3-phosphatidyltransferase synthesizes phosphatidylglycerophosphate (PGP). Sixth, phosphatidylglycerophosphatase and protein-tyrosine phosphatase dephosphorylates PGP to form phosphatidylglycerol (PG). Last, cardiolipin synthase catalyzes the synthesis of cardiolipin by transferring a phosphatidyl group from a second CDP-diacylglycerol to PG. It requires a divalent metal cation cofactor.

References:
PMID 3027100, PMID 3755721, PMID 3015943, PMID 1721057, PMID 16682971, PMID 16141072